AGORA2 Clostridium sp Marseille P299: Vitamin B12 metabolism
Organism: Clostridium sp Marseille P299
22 reactions and 18 genes.

- ATP + Cobinamide + H+ ⇌ Adenosyl cobinamide + triphosphate(5-) in the cytosol. Cobinamide adenyltransferase (EC 2.5.1.17), encoded by BN4220_RS09070 or BN4220_RS18485 or BN4220_RS18485 or BN4220_RS09070. MetaNetX MNXR81868.
- Adenosyl cobinamide + ATP → Adenosyl cobinamide phosphate + ADP + H+ in the cytosol. Adenosyl cobinamide kinase (EC 2.7.1.156), encoded by BN4220_RS09035. MetaNetX MNXR81559.
- Adenosyl cobinamide phosphate + GTP + H+ → Adenosine-GDP-cobinamide + Diphosphate in the cytosol. Adenosyl cobinamide phosphate guanyltransferase (EC 2.7.1.156), encoded by BN4220_RS09035. MetaNetX MNXR356.
- Adenosine-GDP-cobinamide + N1-(alpha-D-ribosyl)-5,6-dimethylbenzimidazole → Adenosylcobalamin + GMP + H+ in the cytosol. Adenosylcobalamin 5-phosphate synthase (EC 3.1.3.73), encoded by BN4220_RS09040. MetaNetX MNXR81563.
- ATP + Cob(I)alamin + H+ ⇌ Adenosylcobalamin + triphosphate(5-) in the cytosol. cob(I)alamin adenosyltransferase (EC 2.5.1.17), encoded by BN4220_RS09070 or BN4220_RS18485. MetaNetX MNXR81874.
- Adenosyl cobinamide + GTP → Adenosyl cobinamide phosphate + GDP + H+ in the cytosol. Adenosyl cobinamide kinase (GTP) (EC 2.7.1.156), encoded by BN4220_RS09035. MetaNetX MNXR85460.
- S-Adenosyl-L-methionine + cobalt-precorrin 3 → S-Adenosyl-L-homocysteine + cobalt-precorrin 4 in the cytosol. precorrin-3B C17-methyltransferase (EC 2.1.1.131), encoded by BN4220_RS14920. MetaNetX MNXR68567.
- S-Adenosyl-L-methionine + cobalt-precorrin 4 → S-Adenosyl-L-homocysteine + cobalt-precorrin 5 + H+ in the cytosol. precorrin-4 C11-methyltransferase (EC 2.1.1.133), encoded by BN4220_RS14910. MetaNetX MNXR68568.
- cobalt-precorrin 5 + H2O → Acetaldehyde + Cobalt-precorrin-5b + H+ in the cytosol. Precorrin-5 C1-methyltransferase, step 1, encoded by BN4220_RS14915. MetaNetX MNXR80323.
- S-Adenosyl-L-methionine + Cobalt-precorrin-5b → S-Adenosyl-L-homocysteine + cobalt-precorrin 6 in the cytosol. Precorrin-5 C1-methyltransferase, step 2, encoded by BN4220_RS14905. MetaNetX MNXR71638.
- 2 S-Adenosyl-L-methionine + cobalt-dihydro-precorrin 6 → 2 S-Adenosyl-L-homocysteine + CO2 + cobalt-precorrin 8 + H+ in the cytosol. precorrin-6Y C5,15-methyltransferase (decarboxylating) (EC 2.1.1.132), encoded by BN4220_RS14925. MetaNetX MNXR71639.
- cobalt-precorrin 8 ⇌ Cobyrinate in the cytosol. precorrin-8X methylmutase (EC 5.4.1.2), encoded by BN4220_RS14935. MetaNetX MNXR82041.
- 2 ATP + Cobyrinate + 2 L-glutamine + H2O → 2 ADP + Cob(II)yrinate a,c diamide + 2 L-glutamate + H+ + Diphosphate in the cytosol. Cob(II)yrinate a,c-diamide synthase (glutamine-hydrolysing) (EC 6.3.1.-), encoded by BN4220_RS14930. MetaNetX MNXR82083.
- ATP + Cob(I)yrinate a,c diamide + H+ → Adenosyl cobyrinate diamide + triphosphate(5-) in the cytosol. cob(I)yrinic acid a,c-diamide adenosyltransferase (EC 2.5.1.17), encoded by BN4220_RS09070 or BN4220_RS18485. MetaNetX MNXR82082.
- Adenosyl cobyrinate diamide + 4 ATP + 4 L-glutamine + 4 H2O → adenosyl-cobyric acid + 4 ADP + 4 L-glutamate + 4 H+ + 4 phosphate in the cytosol. adenosylcobyric acid synthase (glutamine-hydrolysing) (EC 6.3.5.10), encoded by BN4220_RS09065. MetaNetX MNXR81554.
- adenosyl-cobyric acid + 1-Aminopropan-2-ol + ATP → Adenosyl cobinamide + ADP + H+ + phosphate in the cytosol. adenosylcobinamide-phosphate synthase (EC 6.3.1.10), encoded by BN4220_RS09055. MetaNetX MNXR81553.
- adenosyl-cobyric acid + D-1-Aminopropan-2-ol O-phosphate + ATP → Adenosyl cobinamide phosphate + ADP + H+ + phosphate in the cytosol. adenosylcobinamide-phosphate synthase (EC 6.3.1.10), encoded by BN4220_RS09055. MetaNetX MNXR469.
- S-Adenosyl-L-methionine + dihydrosirohydrochlorin → S-Adenosyl-L-homocysteine + H+ + Precorrin 3 A in the cytosol. precorrin-2 C20-methyltransferase (EC 2.1.1.130), encoded by BN4220_RS14940. MetaNetX MNXR4115.
- 2 S-Adenosyl-L-methionine + Precorrin 6B → 2 S-Adenosyl-L-homocysteine + CO2 + 2 H+ + Precorrin 8 in the cytosol. precorrin-6Y C5,15-methyltransferase (decarboxylating) (EC 2.1.1.132), encoded by BN4220_RS14925 or BN4220_RS14925. MetaNetX MNXR82040.
- N1-(5-Phospho-alpha-D-ribosyl)-5,6-dimethylbenzimidazole + H2O → phosphate + N1-(alpha-D-ribosyl)-5,6-dimethylbenzimidazole in the cytosol. alpha-ribazole 5-phosphate phosphatase (EC 3.1.3.-), encoded by BN4220_RS10935 or BN4220_RS09050. MetaNetX MNXR4671.
- Co2+ + sirohydrochlorin → cobalt-precorrin 2 + H+ in the cytosol. sirohydrochlorin cobaltochelatase, irreversible (EC 4.99.1.3), encoded by BN4220_RS14980. MetaNetX MNXR85382.
- H+ + L-Threonine O-3-phosphate → D-1-Aminopropan-2-ol O-phosphate + CO2 in the cytosol. threonine-phosphate decarboxylase (EC 4.1.1.81), encoded by BN4220_RS09060. MetaNetX MNXR5061.

Genes: BN4220_RS09035, BN4220_RS09055, BN4220_RS09065, BN4220_RS09040, BN4220_RS09070, BN4220_RS18485, BN4220_RS14920, BN4220_RS14910, BN4220_RS14915, BN4220_RS14905, BN4220_RS14925, BN4220_RS14935, BN4220_RS14930, BN4220_RS14940, BN4220_RS10935, BN4220_RS09050, BN4220_RS14980, BN4220_RS09060